Leptolyngbya_sp.O-77 (paromita98/RECONSTRUCTION-OF-GENOME-SCALE-METABOLIC-MODEL): toluene degradation to benzoate
Organism: an organism or community that the file does not name
8 reactions and 9 genes.

1. 4-hydroxybenzaldehyde:NAD+ oxidoreductase, EC 1.2.1.28
   H2O + NAD + p-Hydroxybenzaldehyde <-> 2 H+ + NADH + 4-Hydroxybenzoate  (cytosol)
   Genes: NZ_AP017367_1_2937647_2939080 or NZ_AP017367_1_3377048_3378463 or NZ_AP017367_1_3406046_3404757 or NZ_AP017367_1_834829_833447

2. Benzaldehyde:NAD+ oxidoreductase, EC 1.2.1.29
   H2O + NAD + Benzaldehyde <-> 2 H+ + NADH + Benzoate  (cytosol)
   Genes: NZ_AP017367_1_1610198_1608768 or NZ_AP017367_1_2937647_2939080 or NZ_AP017367_1_3377045_3378466 or NZ_AP017367_1_3406301_3404772 or NZ_AP017367_1_834844_833453

3. Phenylethylalcohol:NAD+ oxidoreductase, EC 1.1.1.1
   NAD + 2-phenylethanol <-> H+ + NADH + alpha-Tolualdehyde  (cytosol)
   Genes: NZ_AP017367_1_4647411_4644808

4. 4-Hydroxyphenylethanol:NAD+ oxidoreductase, EC 1.1.1.1
   NAD + Tyrosol <-> H+ + NADH + 4-Hydroxyphenylacetaldehyde  (cytosol)
   Genes: NZ_AP017367_1_4647411_4644808

5. p-Methylbenzaldehyde:NADP+ oxidoreductase, EC 1.2.1.28
   H2O + NADP + p-Tolualdehyde <-> 2 H+ + NADPH + Toluate  (cytosol)
   Genes: NZ_AP017367_1_2937647_2939080 or NZ_AP017367_1_3377048_3378463 or NZ_AP017367_1_3406046_3404757

6. rxn03934, EC 1.2.1.28
   H2O + NADP + o-Tolualdehyde <-> 2 H+ + NADPH + o-Toluate  (cytosol)
   Genes: NZ_AP017367_1_2937647_2939080 or NZ_AP017367_1_3377048_3378463 or NZ_AP017367_1_3406046_3404757

7. rxn03935, EC 1.2.1.28
   H2O + NADP + m-Tolualdehyde <-> 2 H+ + NADPH + m-toluate  (cytosol)
   Genes: NZ_AP017367_1_2937647_2939080 or NZ_AP017367_1_3377048_3378463 or NZ_AP017367_1_3406046_3404757

8. 3-hydroxybenzaldehyde:NAD+ oxidoreductase, EC 1.2.1.28
   H2O + NAD + 3-Hydroxybenzaldehyde <-> 2 H+ + NADH + 3-Hydroxybenzoate  (cytosol)
   Genes: NZ_AP017367_1_2937647_2939080 or NZ_AP017367_1_3377048_3378463 or NZ_AP017367_1_3406046_3404757 or NZ_AP017367_1_834829_833447

Genes: NZ_AP017367_1_2937647_2939080, NZ_AP017367_1_3377048_3378463, NZ_AP017367_1_3406046_3404757, NZ_AP017367_1_834829_833447, NZ_AP017367_1_1610198_1608768, NZ_AP017367_1_3377045_3378466, NZ_AP017367_1_3406301_3404772, NZ_AP017367_1_834844_833453, NZ_AP017367_1_4647411_4644808